SRR9205686.asm1 (Gibbons-Lab/2021_microbiome_course_data): Redox Metabolism
Organism: an organism or community that the file does not name
5 reactions and 5 genes.
The model file names no subsystems; reactions are grouped by the subsystem or pathway that their identifiers have in BiGG, VMH, KEGG or MetaCyc, so a group may be only a fragment of its pathway.

1. Aldehyde dehydrogenase  formaldehyde  NAD, EC 1.2.1.46
   Formaldehyde + H2O + NAD+ => Formate + 2 H+ + NADH  (cytosol)
   Genes: k141_77_8

2. CYTBD2
   2 H+ [cytosol] + Menaquinol 8 [cytosol] + 0.5 O2 [cytosol] => H2O [cytosol] + 2 H+ [extracellular space] + Menaquinone 8 [cytosol]
   Genes: k141_15_294

3. Nitronate Monooxygenase
   Ethanolamine + Reduced FMN + O2 => Acetaldehyde + FMN C17H19N4O9P + Nitrite + 6 H+  (cytosol)
   Genes: k141_44_45

4. CMCBTFL
   Carboxymycobactin T (R=8 carbon, final carbon is carboxyl group) [cytosol] + Iron (Fe3+) [extracellular space] => Iron(III) chelated carboxymycobactin T (R=8 carbon, final carbon is carboxyl group) [cytosol]
   Genes: k141_15_45 and k141_15_46

5. CMCBTFU
   Iron(III) chelated carboxymycobactin T (R=8 carbon, final carbon is carboxyl group) => Carboxymycobactin T (R=8 carbon, final carbon is carboxyl group) + Iron (Fe3+) + H+  (cytosol)
   Genes: k141_15_45 and k141_15_46